Path2Models BMID000000142405: Ascorbate and aldarate metabolism
Organism: Anabaena cylindrica (strain ATCC 27899 / PCC 7122)
1 reaction and 1 gene.
The model assigns no subsystems; reactions are grouped by the KEGG pathway of their KEGG reaction, so a group may be only a fragment of its pathway. Arrows are two-way because the pipeline did not curate directions.

1. UDP-glucose:NAD+ 6-oxidoreductase (MNXR24865_i), EC 1.1.1.22
   H2O + UDP-D-glucose(2-) + 2 NAD(+) <=> 3 H(+) + 2 NADH(2-) + UDP-alpha-D-glucuronate(3-)  (intracellular)
   Genes: Anacy_3767
   KEGG R00286